Nucleotide metabolism - Listeria monocytogenes SLCC2540 (serotype 3b)
KEGG pathway lmot01232
Organism: Listeria monocytogenes SLCC2540 (serotype 3b) (Prokaryotes > Bacteria > Bacilli > Listeria)
The steps and any description are KEGG's general ones. This genome's genes are matched to them by orthology.
Class: Pathway map

## Deoxyribonucleotide biosynthesis, ADP/GDP/CDP/UDP => dATP/dGTP/dCTP/dUTP (module M00053, complete in this genome)
1. ADP => dADP. dADP + Thioredoxin disulfide + H2O <=> Thioredoxin + ADP (R02017, EC 1.17.4.1). Catalysed by ribonucleoside-diphosphate reductase alpha chain: nrdA (LMOSLCC2540_2253); ribonucleoside-diphosphate reductase beta chain: nrdB (LMOSLCC2540_2252).
2. dADP <=> dATP. ATP + dADP <=> ADP + dATP (R01137, EC 2.7.4.6). Catalysed by nucleoside-diphosphate kinase: ndk (LMOSLCC2540_2010).
3. New starting compound: GDP => dGDP. dGDP + Thioredoxin disulfide + H2O <=> GDP + Thioredoxin (R02019, EC 1.17.4.1). Catalysed by ribonucleoside-diphosphate reductase alpha chain: nrdA; ribonucleoside-diphosphate reductase beta chain: nrdB.
4. dGDP <=> dGTP. ATP + dGDP <=> ADP + dGTP (R01857, EC 2.7.4.6). Catalysed by nucleoside-diphosphate kinase: ndk.
5. New starting compound: CDP => dCDP. dCDP + Thioredoxin disulfide + H2O <=> Thioredoxin + CDP (R02024, EC 1.17.4.1). Catalysed by ribonucleoside-diphosphate reductase alpha chain: nrdA; ribonucleoside-diphosphate reductase beta chain: nrdB.
6. dCDP <=> dCTP. ATP + dCDP <=> ADP + dCTP (R02326, EC 2.7.4.6). Catalysed by nucleoside-diphosphate kinase: ndk.
7. New starting compound: UDP <=> dUDP. dUDP + Thioredoxin disulfide + H2O <=> Thioredoxin + UDP (R02018, EC 1.17.4.1). Catalysed by ribonucleoside-diphosphate reductase alpha chain: nrdA; ribonucleoside-diphosphate reductase beta chain: nrdB.
8. dUDP <=> dUTP. ATP + dUDP <=> ADP + dUTP (R02331, EC 2.7.4.6). Catalysed by nucleoside-diphosphate kinase: ndk.

## Pyrimidine deoxyribonucleotide biosynthesis, UDP => dTTP (module M00938, complete in this genome)
1. UDP <=> dUDP. Reaction R02018 (nrdA, nrdB), as in step 7 of module M00053.
2. dUDP <=> dUTP. Reaction R02331 (ndk), as in step 8 of module M00053.
3. dUTP => dUMP. dUTP + H2O <=> dUMP + Diphosphate (R02100, EC 3.6.1.23). Catalysed by dUTP diphosphatase: LMOSLCC2540_1774.
4. dUMP => dTMP. dUMP + 5,10-Methylenetetrahydrofolate <=> Dihydrofolate + dTMP (R02101, EC 2.1.1.45). Catalysed by thymidylate synthase: thyA (LMOSLCC2540_1956).
5. dTMP => dTDP. ATP + dTMP <=> ADP + dTDP (R02094, EC 2.7.4.9). Catalysed by dTMP kinase: tmk (LMOSLCC2540_2742).
6. dTDP <=> dTTP. ATP + dTDP <=> ADP + dTTP (R02093, EC 2.7.4.6). Catalysed by nucleoside-diphosphate kinase: ndk.

## Guanine ribonucleotide biosynthesis, IMP => GDP,GTP (module M00050, complete in this genome)
1. IMP => Xanthosine 5'-phosphate. IMP + NAD+ + H2O <=> Xanthosine 5'-phosphate + NADH + H+ (R01130, EC 1.1.1.205). Catalysed by IMP dehydrogenase: LMOSLCC2540_0140, guaB (LMOSLCC2540_2811).
2. Xanthosine 5'-phosphate => GMP. ATP + Xanthosine 5'-phosphate + Ammonia <=> AMP + Diphosphate + GMP (R01230, EC 6.3.5.2). Catalysed by GMP synthase (glutamine-hydrolysing): guaA (LMOSLCC2540_1093). Alternatively: ATP + Xanthosine 5'-phosphate + L-Glutamine + H2O <=> AMP + Diphosphate + GMP + L-Glutamate (R01231, EC 6.3.5.2). Catalysed by GMP synthase (glutamine-hydrolysing): guaA.
3. GMP <=> GDP. ATP + GMP <=> ADP + GDP (R00332, EC 2.7.4.8). Catalysed by guanylate kinase: gmk (LMOSLCC2540_1909).
4. GDP <=> GTP. ATP + GDP <=> ADP + GTP (R00330, EC 2.7.4.6). Catalysed by nucleoside-diphosphate kinase: ndk.

## Pyrimidine ribonucleotide biosynthesis, UMP => UDP/UTP,CDP/CTP (module M00052, complete in this genome)
1. UMP <=> UDP. ATP + UMP <=> ADP + UDP (R00158, EC 2.7.4.22). Catalysed by uridylate kinase: pyrH (LMOSLCC2540_1363).
2. UDP <=> UTP. ATP + UDP <=> ADP + UTP (R00156, EC 2.7.4.6). Catalysed by nucleoside-diphosphate kinase: ndk.
3. UTP => CTP. ATP + UTP + Ammonia <=> ADP + Orthophosphate + CTP (R00571, EC 6.3.4.2). Catalysed by CTP synthase: pyrG (LMOSLCC2540_2592). Alternatively: ATP + UTP + L-Glutamine + H2O <=> ADP + Orthophosphate + CTP + L-Glutamate (R00573, EC 6.3.4.2). Catalysed by CTP synthase: pyrG.
4. CTP <=> CDP. ATP + CDP <=> ADP + CTP (R00570, EC 2.7.4.6). Catalysed by nucleoside-diphosphate kinase: ndk.

## Adenine ribonucleotide biosynthesis, IMP => ADP,ATP (module M00049, complete in this genome)
1. IMP => N6-(1,2-Dicarboxyethyl)-AMP. GTP + IMP + L-Aspartate <=> GDP + Orthophosphate + N6-(1,2-Dicarboxyethyl)-AMP (R01135, EC 6.3.4.4). Catalysed by adenylosuccinate synthase: purA (LMOSLCC2540_0062).
2. N6-(1,2-Dicarboxyethyl)-AMP => AMP. N6-(1,2-Dicarboxyethyl)-AMP <=> Fumarate + AMP (R01083, EC 4.3.2.2). Catalysed by adenylosuccinate lyase: purB (LMOSLCC2540_1853).
3. AMP <=> ADP. ATP + AMP <=> 2 ADP (R00127, EC 2.7.4.3). Catalysed by adenylate kinase: adk (LMOSLCC2540_2652).
4. ADP <=> ATP. ATP + NDP <=> ADP + Nucleoside triphosphate (R00331, EC 2.7.4.6). Catalysed by nucleoside-diphosphate kinase: ndk.

## Guanine ribonucleotide degradation, GMP => Urate (module M00959, partly present)
1. GMP => Guanosine. GMP + H2O <=> Guanosine + Orthophosphate (R01227, EC 3.1.3.5). Catalysed by 5'-nucleotidase: LMOSLCC2540_0319.
2. Guanosine <=> Guanine. Guanosine + Orthophosphate <=> Guanine + alpha-D-Ribose 1-phosphate (R02147, EC 2.4.2.1). Catalysed by purine-nucleoside phosphorylase: punA (LMOSLCC2540_2034); purine-nucleoside phosphorylase: deoD (LMOSLCC2540_1938).
3. Guanine => Xanthine. Reaction R01676. No gene is listed for this step.
4. Xanthine => Urate. Reaction R02103 or R02107. No gene is listed for this step.

## Further reactions
* IMP => Inosine. IMP + H2O <=> Inosine + Orthophosphate (R01126, EC 3.1.3.5). Catalysed by 5'-nucleotidase: LMOSLCC2540_0319.
* AMP => Adenosine. AMP + H2O <=> Adenosine + Orthophosphate (R00183, EC 3.1.3.5). Catalysed by 5'-nucleotidase: LMOSLCC2540_0319.
* Inosine <=> Hypoxanthine. Inosine + Orthophosphate <=> Hypoxanthine + alpha-D-Ribose 1-phosphate (R01863, EC 2.4.2.1). Catalysed by purine-nucleoside phosphorylase: punA; purine-nucleoside phosphorylase: deoD.
* Adenine <=> AMP. AMP + Diphosphate <=> Adenine + 5-Phospho-alpha-D-ribose 1-diphosphate (R00190, EC 2.4.2.7). Catalysed by adenine phosphoribosyltransferase: apt (LMOSLCC2540_1603).
* Adenine => Hypoxanthine. Adenine + H2O <=> Hypoxanthine + Ammonia (R01244, EC 3.5.4.2). Catalysed by adenine deaminase: adeC (LMOSLCC2540_1822).
* Hypoxanthine => IMP. IMP + Diphosphate <=> Hypoxanthine + 5-Phospho-alpha-D-ribose 1-diphosphate (R01132, EC 2.4.2.8). Catalysed by bifunctional protein TilS/HprT: LMOSLCC2540_0222.
* dGTP => Deoxyguanosine. dGTP + H2O <=> Deoxyguanosine + Triphosphate (R01856, EC 3.1.5.1). Catalysed by dGTPase: dgt (LMOSLCC2540_2697).
* dGMP => Deoxyguanosine. dGMP + H2O <=> Deoxyguanosine + Orthophosphate (R01968, EC 3.1.3.5). Catalysed by 5'-nucleotidase: LMOSLCC2540_0319.
* Deoxyguanosine <=> Guanine. Deoxyguanosine + Orthophosphate <=> Guanine + 2-Deoxy-D-ribose 1-phosphate (R01969, EC 2.4.2.1). Catalysed by purine-nucleoside phosphorylase: punA; purine-nucleoside phosphorylase: deoD.
* Guanine => GMP. GMP + Diphosphate <=> Guanine + 5-Phospho-alpha-D-ribose 1-diphosphate (R01229, EC 2.4.2.22, 2.4.2.8). Catalysed by xanthine phosphoribosyltransferase: xpt (LMOSLCC2540_1966); bifunctional protein TilS/HprT: LMOSLCC2540_0222.
* dGMP <=> dGDP. ATP + dGMP <=> ADP + dGDP (R02090, EC 2.7.4.8). Catalysed by guanylate kinase: gmk.
* Uracil => UMP. UMP + Diphosphate <=> Uracil + 5-Phospho-alpha-D-ribose 1-diphosphate (R00966, EC 2.4.2.9). Catalysed by uracil phosphoribosyltransferase: upp (LMOSLCC2540_2571); pyrimidine operon attenuation protein / uracil phosphoribosyltransferase: pyrR (LMOSLCC2540_1922).
* UMP => Uridine. UMP + H2O <=> Uridine + Orthophosphate (R00963, EC 3.1.3.5). Catalysed by 5'-nucleotidase: LMOSLCC2540_0319.
* Uridine => UMP. ATP + Uridine <=> ADP + UMP (R00964, EC 2.7.1.48). Catalysed by uridine kinase: udk (LMOSLCC2540_1576).
* Uridine => UMP. GTP + Uridine <=> GDP + UMP (R00968, EC 2.7.1.48). Catalysed by uridine kinase: udk.
* Uridine <=> Uracil. Uridine + Orthophosphate <=> Uracil + alpha-D-Ribose 1-phosphate (R01876, EC 2.4.2.2). Catalysed by pyrimidine-nucleoside phosphorylase: pyn (LMOSLCC2540_2067).
* CMP => Cytidine. CMP + H2O <=> Cytidine + Orthophosphate (R00511, EC 3.1.3.5). Catalysed by 5'-nucleotidase: LMOSLCC2540_0319.
* Cytidine => CMP. ATP + Cytidine <=> ADP + CMP (R00513, EC 2.7.1.48). Catalysed by uridine kinase: udk.
* CMP <=> CDP. ATP + CMP <=> ADP + CDP (R00512, EC 2.7.4.25). Catalysed by CMP/dCMP kinase: cmk (LMOSLCC2540_2020).
* Cytidine => CMP. GTP + Cytidine <=> GDP + CMP (R00517, EC 2.7.1.48). Catalysed by uridine kinase: udk.
* Cytidine => Uridine. Cytidine + H2O <=> Uridine + Ammonia (R01878, EC 3.5.4.5). Catalysed by cytidine deaminase: cdd (LMOSLCC2540_1542).
* Cytidine <=> Cytosine. Cytidine + Orthophosphate <=> Cytosine + alpha-D-Ribose 1-phosphate (R02296, EC 2.4.2.2). Catalysed by pyrimidine-nucleoside phosphorylase: pyn.
* dCMP => dUMP. dCMP + H2O <=> dUMP + Ammonia (R01663, EC 3.5.4.12). Catalysed by dCMP deaminase: comEB (LMOSLCC2540_1562).
* dUMP => dUDP. ATP + dUMP <=> ADP + dUDP (R02098, EC 2.7.4.9). Catalysed by dTMP kinase: tmk.
* dUMP => Deoxyuridine. dUMP + H2O <=> Deoxyuridine + Orthophosphate (R02102, EC 3.1.3.5). Catalysed by 5'-nucleotidase: LMOSLCC2540_0319.
* Deoxyuridine => dUMP. ATP + Deoxyuridine <=> ADP + dUMP (R02099, EC 2.7.1.21). Catalysed by thymidine kinase: tdk (LMOSLCC2540_2577).
* dCMP => Deoxycytidine. dCMP + H2O <=> Deoxycytidine + Orthophosphate (R01664, EC 3.1.3.5). Catalysed by 5'-nucleotidase: LMOSLCC2540_0319.
* dCMP <=> dCDP. ATP + dCMP <=> ADP + dCDP (R01665, EC 2.7.4.25). Catalysed by CMP/dCMP kinase: cmk.
* Deoxycytidine => Deoxyuridine. Deoxycytidine + H2O <=> Deoxyuridine + Ammonia (R02485, EC 3.5.4.5). Catalysed by cytidine deaminase: cdd.
* dTMP => Thymidine. dTMP + H2O <=> Thymidine + Orthophosphate (R01569, EC 3.1.3.5). Catalysed by 5'-nucleotidase: LMOSLCC2540_0319.
* Thymidine => dTMP. ATP + Thymidine <=> ADP + dTMP (R01567, EC 2.7.1.21). Catalysed by thymidine kinase: tdk.
* Thymidine <=> Thymine. Thymidine + Orthophosphate <=> Thymine + 2-Deoxy-D-ribose 1-phosphate (R01570, EC 2.4.2.2). Catalysed by pyrimidine-nucleoside phosphorylase: pyn.
* Adenosine <=> Adenine. Adenosine + Orthophosphate <=> Adenine + alpha-D-Ribose 1-phosphate (R01561, EC 2.4.2.1). Catalysed by purine-nucleoside phosphorylase: punA; purine-nucleoside phosphorylase: deoD.
* Xanthine => Xanthosine 5'-phosphate. Xanthosine 5'-phosphate + Diphosphate <=> Xanthine + 5-Phospho-alpha-D-ribose 1-diphosphate (R02142, EC 2.4.2.22, 2.4.2.8). Catalysed by xanthine phosphoribosyltransferase: xpt; bifunctional protein TilS/HprT: LMOSLCC2540_0222.
* Xanthosine 5'-phosphate => Xanthosine. Xanthosine 5'-phosphate + H2O <=> Xanthosine + Orthophosphate (R02719, EC 3.1.3.5). Catalysed by 5'-nucleotidase: LMOSLCC2540_0319.
* Xanthosine <=> Xanthine. Xanthosine + Orthophosphate <=> Xanthine + alpha-D-Ribose 1-phosphate (R02297, EC 2.4.2.1). Catalysed by purine-nucleoside phosphorylase: punA; purine-nucleoside phosphorylase: deoD.
* ATP => dATP. ATP + Formate <=> dATP + CO2 + H2O (R11634, EC 1.1.98.6). Catalysed by ribonucleoside-triphosphate reductase (formate): nrdD (LMOSLCC2540_0292).
* GTP => dGTP. GTP + Formate <=> dGTP + CO2 + H2O (R11633, EC 1.1.98.6). Catalysed by ribonucleoside-triphosphate reductase (formate): nrdD.
* UTP => dUTP. UTP + Formate <=> dUTP + CO2 + H2O (R11635, EC 1.1.98.6). Catalysed by ribonucleoside-triphosphate reductase (formate): nrdD.
* CTP => dCTP. CTP + Formate <=> dCTP + CO2 + H2O (R11636, EC 1.1.98.6). Catalysed by ribonucleoside-triphosphate reductase (formate): nrdD.
* XTP => Xanthosine 5'-phosphate. XTP + H2O <=> Xanthosine 5'-phosphate + Diphosphate (R02720, EC 3.6.1.66). Catalysed by XTP/dITP diphosphohydrolase: LMOSLCC2540_1220.
* dIDP <=> dITP. ATP + dIDP <=> ADP + dITP (R03530, EC 2.7.4.6). Catalysed by nucleoside-diphosphate kinase: ndk.
* dITP => 2'-Deoxyinosine 5'-phosphate. dITP + H2O <=> 2'-Deoxyinosine 5'-phosphate + Diphosphate (R03531, EC 3.6.1.66). Catalysed by XTP/dITP diphosphohydrolase: LMOSLCC2540_1220.
* 2'-Deoxyinosine 5'-phosphate => Deoxyinosine. 2'-Deoxyinosine 5'-phosphate + H2O <=> Deoxyinosine + Orthophosphate (R12958, EC 3.1.3.5). Catalysed by 5'-nucleotidase: LMOSLCC2540_0319.
* Deoxyinosine <=> Hypoxanthine. Deoxyinosine + Orthophosphate <=> Hypoxanthine + 2-Deoxy-D-ribose 1-phosphate (R02748, EC 2.4.2.1). Catalysed by purine-nucleoside phosphorylase: punA; purine-nucleoside phosphorylase: deoD.
* IDP <=> ITP. ATP + IDP <=> ADP + ITP (R00722, EC 2.7.4.6). Catalysed by nucleoside-diphosphate kinase: ndk.
* dAMP <=> dADP. ATP + dAMP <=> ADP + dADP (R01547, EC 2.7.4.3). Catalysed by adenylate kinase: adk.
* dAMP => Deoxyadenosine. dAMP + H2O <=> Deoxyadenosine + Orthophosphate (R02088, EC 3.1.3.5). Catalysed by 5'-nucleotidase: LMOSLCC2540_0319.
* Deoxyadenosine <=> Adenine. Deoxyadenosine + Orthophosphate <=> Adenine + 2-Deoxy-D-ribose 1-phosphate (R02557, EC 2.4.2.1). Catalysed by purine-nucleoside phosphorylase: punA; purine-nucleoside phosphorylase: deoD.

## Modules complete in this genome
* Adenine ribonucleotide biosynthesis, IMP => ADP,ATP (M00049)
* Guanine ribonucleotide biosynthesis, IMP => GDP,GTP (M00050)
* Pyrimidine ribonucleotide biosynthesis, UMP => UDP/UTP,CDP/CTP (M00052)
* Deoxyribonucleotide biosynthesis, ADP/GDP/CDP/UDP => dATP/dGTP/dCTP/dUTP (M00053)
* Pyrimidine deoxyribonucleotide biosynthesis, UDP => dTTP (M00938)
